iEco1053_core (laurashub/BMI206IndividualProject): tRNA Charging
Organism: an organism or community that the file does not name
17 reactions and 18 genes.

reaction | equation | compartment | EC | gene rule | PMID
Arginyl-tRNA synthetase | L-Arginine + ATP + tRNA(Arg) => AMP + L-Arginyl-tRNA(Arg) + Diphosphate | cytosol | 6.1.1.19 | ABE1878 | -
Asparaginyl-tRNA synthetase | L-Asparagine + ATP + tRNA(Asn) => AMP + L-Asparaginyl-tRNA(Asn) + Diphosphate | cytosol | 6.1.1.22 | ABEc5A | -
Aspartyl-tRNA synthetase | L-Aspartate + ATP + tRNA(Asp) => AMP + L-Aspartyl-tRNA(Asp) + Diphosphate | cytosol | 6.1.1.12 | ABE1852 | -
Glutaminyl-tRNA synthetase | ATP + L-Glutamine + tRNA(Gln) => AMP + L-Glutaminyl-tRNA(Gln) + Diphosphate | cytosol | 6.1.1.18 | ABE90d | -
Glycyl-tRNA synthetase | ATP + Glycine + tRNA(Gly) => AMP + Glycyl-tRNA(Gly) + Diphosphate | cytosol | 6.1.1.14 | ABE2d68 and ABE2d6a | -
Histidyl-tRNA synthetase | ATP + L-Histidine + tRNA(His) => AMP + L-Histidyl-tRNA(His) + Diphosphate | cytosol | 6.1.1.21 | ABE2056 | -
Isoleucyl-tRNA synthetase | ATP + L-Isoleucine + tRNA(Ile) => AMP + L-Isoleucyl-tRNA(Ile) + Diphosphate | cytosol | 6.1.1.5 | ABE5e | -
Leucyl-tRNA synthetase | ATP + L-Leucine + tRNA(Leu) => AMP + L-Leucyl-tRNA(Leu) + Diphosphate | cytosol | 6.1.1.4 | ABE894 | -
Lysyl-tRNA synthetase | ATP + L-Lysine + tRNA(Lys) => AMP + L-Lysine-tRNA (Lys) + Diphosphate | cytosol | 6.1.1.6 | (ABE250e) or (ABE34d0) | -
Methionyl-tRNA synthetase | ATP + L-Methionine + tRNA(Met) => AMP + L-Methionyl-tRNA (Met) + Diphosphate | cytosol | 6.1.1.10 | ABE1b4f | -
Methionyl-tRNA formyltransferase | 10-Formyltetrahydrofolate + L-Methionyl-tRNA (Met) => N-Formylmethionyl-tRNA + H+ + 5,6,7,8-Tetrahydrofolate | cytosol | 2.1.2.9 | ABE2A1d | -
Prolyl-tRNA synthetase | ATP + L-Proline + tRNA(Pro) => AMP + Diphosphate + L-Prolyl-tRNA(Pro) | cytosol | 6.1.1.15 | ABE291 | -
Seryl-tRNA synthetase | ATP + L-Serine + tRNA(Ser) => AMP + Diphosphate + L-Seryl-tRNA(Ser) | cytosol | 6.1.1.11 | ABEbde | -
Seryl-tRNA synthetase (selenocystein) | ATP + L-Serine + tRNA(SeCys) => AMP + Diphosphate + Unnamed9 | cytosol | 6.1.1.11 | ABEbde | -
selenocysteine synthase | Selenophosphate + Unnamed9 => H+ + Phosphate + L-Selenocysteinyl-tRNA(Sec) | cytosol | 2.9.1.1 | ABE2dd3 | -
Threonyl-tRNA synthetase | ATP + L-Threonine + tRNA(Thr) => AMP + Diphosphate + L-Threonyl-tRNA(Thr) | cytosol | 6.1.1.3 | ABE1668 | -
Tryptophanyl-tRNA synthetase | ATP + tRNA(Trp) + L-Tryptophan => AMP + Diphosphate + L-Tryptophanyl-tRNA(Trp) | cytosol | 6.1.1.2 | ABE2b30 | -

Genes: ABE1878, ABEc5A, ABE1852, ABE2A1d, ABE90d, ABE2d68, ABE2d6a, ABE2056, ABE5e, ABE894, ABE250e, ABE34d0, ABE1b4f, ABE291, ABE2dd3, ABEbde, ABE1668, ABE2b30